One subsystem of Model Exported from COBRA Toolbox (emilpaulitz/PCM), a genome-scale metabolic model of Arabidopsis thaliana: 4 reactions and 4 genes.

- H2O, water + Cys-Gly + 0.143914 prot_Q8RX72 -> Glycine + Cysteine in the chloroplast. L-cysteinylglycine dipeptidase (EC 3.4.11.1, 3.4.11.2, 3.4.11.23, 3.4.13.-), encoded by AT4G30910. Imported from aragem model, gpr from Uniprot
- Adenosine 5-triphosphate + Glycine + gamma-L-Glutamyl-L-cysteine + 1.06773 prot_P46416 -> Adenosine 5-diphosphate + Orthophosphate + Glutathione + 2 H+, proton in the chloroplast. gamma-L-glutamyl-L-cysteine:glycine ligase (ADP-forming) (EC 6.3.2.3), encoded by GSH2. Imported from aragem model, gpr from Uniprot
- Adenosine 5-triphosphate + Glutamate + Cysteine + 2.39224 prot_P46309 -> Adenosine 5-diphosphate + Orthophosphate + gamma-L-Glutamyl-L-cysteine in the chloroplast. L-glutamate:L-cysteine gamma-ligase (ADP-forming) (EC 6.3.2.2), encoded by GSH1.
- H2O, water + Cys-Gly + 0.143954 prot_Q944P7 -> Glycine + Cysteine in the chloroplast. L-cysteinylglycine dipeptidase (EC 3.4.11.1, 3.4.11.2, 3.4.11.23, 3.4.13.-), encoded by LAP2. Imported from aragem model, gpr from Uniprot

Subsystem: MetaCyc:gamma-glutamyl cycle (plant pathway)